AGORA2 Campylobacter ureolyticus RIGS 9880: Unassigned
Organism: Campylobacter ureolyticus RIGS 9880
3 reactions and 2 genes.

1. ATP:(R)-Glycerate 3-Phosphotransferase Ec:2.7.1.31
   ATP + D-glycerate → 3-Phospho-D-glycerate + ADP + H+  (cytosol)
   Genes: CUREO_RS07040

2. Isocitrate:NADP+ Oxidoreductase (Decarboxylating) Ec:1.1.1.42
   Isocitrate + NADP+ ⇌ oxalatosuccinate(3-) + H+ + NADPH  (cytosol)
   Genes: CUREO_RS03880

3. Oxalosuccinate:NADP+ Oxidoreductase (Decarboxylating) Ec:1.1.1.42
   oxalatosuccinate(3-) + H+ → 2-Oxoglutarate + CO2  (cytosol)
   Genes: CUREO_RS03880

Genes: CUREO_RS03880, CUREO_RS07040